Carbon fixation in photosynthetic organisms in Pelagibacter sp. (strain IMCC9063)
Subsystem of Path2Models BMID000000140211, a genome-scale metabolic model of Pelagibacter sp. (strain IMCC9063). It holds 19 reactions and 28 genes.
The model assigns no subsystems; reactions are grouped by the KEGG pathway of their KEGG reaction, so a group may be only a fragment of its pathway. Arrows are two-way because the pipeline did not curate directions.

1. D-fructose-1,6-bisphosphate D-glyceraldehyde-3-phosphate-lyase (glycerone-phosphate-forming) (MNXR2184_i), EC 4.1.2.13
   D-fructofuranose 1,6-bisphosphate(4-) <=> D-glyceraldehyde 3-phosphate + glycerone phosphate  (intracellular)
   Genes: SAR11G3_01433 or MetaCyc_GHAA_1468_MONOMER

2. D-glyceraldehyde-3-phosphate:NAD+ oxidoreductase (phosphorylating) (MNXR2549_i), EC 1.2.1.12, 1.2.1.13, 1.2.1.59
   H(+) + NADH(2-) + 3-phosphonato-D-glyceroyl phosphate(4-) <=> D-glyceraldehyde 3-phosphate + NAD(+) + phosphate  (intracellular)
   Genes: SAR11G3_01431 or MetaCyc_GHAA_1466_MONOMER

3. D-glyceraldehyde-3-phosphate aldose-ketose-isomerase (MNXR5115_i), EC 5.3.1.1
   glycerone phosphate <=> D-glyceraldehyde 3-phosphate  (intracellular)
   Genes: SAR11G3_01058 or MetaCyc_GHAA_1077_MONOMER

4. Sedoheptulose-7-phosphate:D-glyceraldehyde-3-phosphate glycolaldehyde transferase (MNXR56324_i), EC 2.2.1.1
   sedoheptulose 7-phosphate(2-) + D-glyceraldehyde 3-phosphate <=> D-xylulose 5-phosphate(2-) + D-ribose 5-phosphate  (intracellular)
   Genes: SAR11G3_01430 or MetaCyc_GHAA_1465_MONOMER

5. D-ribose-5-phosphate aldose-ketose-isomerase (MNXR55894_i), EC 5.3.1.20, 5.3.1.6
   D-ribulose 5-phosphate(2-) <=> D-ribose 5-phosphate  (intracellular)
   Genes: SAR11G3_01159 or MetaCyc_GHAA_1186_MONOMER

6. D-Ribulose-5-phosphate 3-epimerase (MNXR4653_i), EC 5.1.3.1
   D-xylulose 5-phosphate(2-) <=> D-ribulose 5-phosphate(2-)  (intracellular)
   Genes: SAR11G3_00383 or MetaCyc_GHAA_391_MONOMER

7. D-Fructose 6-phosphate:D-glyceraldehyde-3-phosphate glycolaldehyde transferase (MNXR35646_i), EC 2.2.1.1
   D-xylulose 5-phosphate(2-) + D-erythrose 4-phosphate(2-) <=> D-glyceraldehyde 3-phosphate + beta-D-fructofuranose 6-phosphate(2-)  (intracellular)
   Genes: SAR11G3_01430 or MetaCyc_GHAA_1465_MONOMER

8. D-glyceraldehyde-3-phosphate:NADP+ oxidoreductase (phosphorylating) (MNXR2550_i), EC 1.2.1.13, 1.2.1.59
   H(+) + 3-phosphonato-D-glyceroyl phosphate(4-) + NADPH <=> NADP(+) + D-glyceraldehyde 3-phosphate + phosphate  (intracellular)
   Genes: SAR11G3_01431

9. (S)-Malate:NADP+ oxidoreductase(oxaloacetate-decarboxylating) (MNXR3471_i), EC 1.1.1.38, 1.1.1.39, 1.1.1.40, 4.1.1.3
   CO(2) + pyruvate + NADPH <=> NADP(+) + (S)-malate  (intracellular)
   Genes: SAR11G3_00360 or MetaCyc_GHAA_368_MONOMER

10. (S)-malate:NAD+ oxidoreductase (MNXR3464_i), EC 1.1.1.299, 1.1.1.37, 1.1.1.38
   H(+) + NADH(2-) + oxaloacetate <=> NAD(+) + (S)-malate  (intracellular)
   Genes: SAR11G3_00477 or MetaCyc_GHAA_486_MONOMER

11. (S)-malate:NAD+ oxidoreductase (decarboxylating) (MNXR3470_i), EC 1.1.1.38, 1.1.1.39, 1.1.1.40, 4.1.1.3
   NAD(+) + (S)-malate <=> NADH(2-) + CO(2) + pyruvate  (intracellular)
   Genes: SAR11G3_00360 or MetaCyc_GHAA_368_MONOMER

12. ATP:oxaloacetate carboxy-lyase (transphosphorylating;phosphoenolpyruvate-forming) (MNXR4383_i), EC 4.1.1.49
   CO(2) + ADP + phosphoenolpyruvate <=> ATP + oxaloacetate  (intracellular)

13. L-Aspartate:2-oxoglutarate aminotransferase (MNXR32641_i), EC 2.6.1.1
   oxaloacetate + L-glutamate <=> 2-oxoglutarate + L-aspartate(1-)  (intracellular)
   Genes: SAR11G3_00735 or SAR11G3_00999 or MetaCyc_GHAA_458_MONOMER or MetaCyc_GHAA_750_MONOMER or MetaCyc_GHAA_1017_MONOMER

14. L-Alanine:2-oxoglutarate aminotransferase (MNXR32635_i), EC 2.6.1.2
   pyruvate + L-glutamate <=> 2-oxoglutarate + L-alanine zwitterion  (intracellular)
   Genes: SAR11G3_01299 or SAR11G3_00735 or SAR11G3_00999

15. (S)-malate:NADP+ oxidoreductase (MNXR3468_i), EC 1.1.1.299, 1.1.1.82
   H(+) + oxaloacetate + NADPH <=> NADP(+) + (S)-malate  (intracellular)
   Genes: SAR11G3_00477

16. ATP:pyruvate,phosphate phosphotransferase (MNXR4389_i), EC 2.7.9.1
   pyruvate + ATP + phosphate <=> H(+) + diphosphate(3-) + AMP + phosphoenolpyruvate  (intracellular)
   Genes: SAR11G3_00995 or MetaCyc_GHAA_1012_MONOMER

17. D-Fructose-1,6-bisphosphate 1-phosphohydrolase (MNXR39683_i), EC 3.1.3.11
   H2O + D-fructofuranose 1,6-bisphosphate(4-) <=> beta-D-fructofuranose 6-phosphate(2-) + phosphate  (intracellular)
   Genes: SAR11G3_01122 or MetaCyc_GHAA_1146_MONOMER

18. Sedoheptulose 1,7-bisphosphate D-glyceraldehyde-3-phosphate-lyase (MNXR2186_i), EC 4.1.2.-, 4.1.2.13
   D-erythrose 4-phosphate(2-) + glycerone phosphate <=> sedoheptulose 1,7-bisphosphate(4-)  (intracellular)
   Genes: SAR11G3_01433

19. ATP:3-phospho-D-glycerate 1-phosphotransferase (MNXR4189_i), EC 2.7.2.3
   3-phosphonato-D-glyceroyl phosphate(4-) + ADP <=> 3-phospho-D-glycerate + ATP  (intracellular)
   Genes: SAR11G3_01432 or MetaCyc_GHAA_1467_MONOMER